Metabolic pathways - Synechococcus sp. KORDI-49 (part 1 of 6)
KEGG pathway synr01100
Organism: Synechococcus sp. KORDI-49 (Prokaryotes > Bacteria > Cyanobacteriota > Synechococcus)
Projected from a reference pathway through KEGG orthologs, so not all of it need apply to this organism.
Class: Pathway map

Fatty acid biosynthesis, elongation (module M00083, complete in this genome)
1) Acetyl-[acyl-carrier protein] + Malonyl-[acyl-carrier protein] <=> Acetoacetyl-[acp]. Acetyl-[acyl-carrier protein] + Malonyl-[acyl-carrier protein] <=> Acetoacetyl-[acp] + CO2 + Acyl-carrier protein (R04355, EC 2.3.1.179). Catalysed by 3-oxoacyl-[acyl-carrier-protein] synthase II: KR49_06570, KR49_09640.
2) Acetoacetyl-[acp] <=> (3R)-3-Hydroxybutanoyl-[acyl-carrier protein]. (3R)-3-Hydroxybutanoyl-[acyl-carrier protein] + NADP+ <=> Acetoacetyl-[acp] + NADPH + H+ (R04533, EC 1.1.1.100). Catalysed by 3-oxoacyl-[acyl-carrier protein] reductase: KR49_12160.
3) (3R)-3-Hydroxybutanoyl-[acyl-carrier protein] <=> But-2-enoyl-[acyl-carrier protein]. (3R)-3-Hydroxybutanoyl-[acyl-carrier protein] <=> But-2-enoyl-[acyl-carrier protein] + H2O (R04428, EC 4.2.1.59). Catalysed by 3-hydroxyacyl-[acyl-carrier-protein] dehydratase: KR49_05960.
4) But-2-enoyl-[acyl-carrier protein] <=> Butyryl-[acp]. Butyryl-[acp] + NAD+ <=> But-2-enoyl-[acyl-carrier protein] + NADH + H+ (R04429, EC 1.3.1.9). Catalysed by enoyl-[acyl-carrier protein] reductase I: KR49_10060. Alternatively: Butyryl-[acp] + NADP+ <=> But-2-enoyl-[acyl-carrier protein] + NADPH + H+ (R04430, EC 1.3.1.10). Catalysed by enoyl-[acyl-carrier protein] reductase I: KR49_10060.
5) Butyryl-[acp] + Malonyl-[acyl-carrier protein] <=> 3-Oxohexanoyl-[acp]. Butyryl-[acp] + Malonyl-[acyl-carrier protein] <=> 3-Oxohexanoyl-[acp] + CO2 + Acyl-carrier protein (R04952, EC 2.3.1.179). Catalysed by 3-oxoacyl-[acyl-carrier-protein] synthase II: KR49_06570, KR49_09640.
6) 3-Oxohexanoyl-[acp] <=> (3R)-3-Hydroxyhexanoyl-[acyl-carrier protein]. (3R)-3-Hydroxyhexanoyl-[acyl-carrier protein] + NADP+ <=> 3-Oxohexanoyl-[acp] + NADPH + H+ (R04953, EC 1.1.1.100). Catalysed by 3-oxoacyl-[acyl-carrier protein] reductase: KR49_12160.
7) (3R)-3-Hydroxyhexanoyl-[acyl-carrier protein] <=> trans-Hex-2-enoyl-[acp]. (3R)-3-Hydroxyhexanoyl-[acyl-carrier protein] <=> trans-Hex-2-enoyl-[acp] + H2O (R04954, EC 4.2.1.59). Catalysed by 3-hydroxyacyl-[acyl-carrier-protein] dehydratase: KR49_05960.
8) trans-Hex-2-enoyl-[acp] <=> Hexanoyl-[acp]. Hexanoyl-[acp] + NAD+ <=> trans-Hex-2-enoyl-[acp] + NADH + H+ (R04955, EC 1.3.1.9). Catalysed by enoyl-[acyl-carrier protein] reductase I: KR49_10060. Alternatively: Hexanoyl-[acp] + NADP+ <=> trans-Hex-2-enoyl-[acp] + NADPH + H+ (R04956, EC 1.3.1.10). Catalysed by enoyl-[acyl-carrier protein] reductase I: KR49_10060.
9) Hexanoyl-[acp] + Malonyl-[acyl-carrier protein] <=> 3-Oxooctanoyl-[acp]. Hexanoyl-[acp] + Malonyl-[acyl-carrier protein] <=> 3-Oxooctanoyl-[acp] + CO2 + Acyl-carrier protein (R04957, EC 2.3.1.179). Catalysed by 3-oxoacyl-[acyl-carrier-protein] synthase II: KR49_06570, KR49_09640.
10) 3-Oxooctanoyl-[acp] <=> (3R)-3-Hydroxyoctanoyl-[acyl-carrier protein]. (3R)-3-Hydroxyoctanoyl-[acyl-carrier protein] + NADP+ <=> 3-Oxooctanoyl-[acp] + NADPH + H+ (R04536, EC 1.1.1.100). Catalysed by 3-oxoacyl-[acyl-carrier protein] reductase: KR49_12160.
11) (3R)-3-Hydroxyoctanoyl-[acyl-carrier protein] <=> trans-Oct-2-enoyl-[acp]. (3R)-3-Hydroxyoctanoyl-[acyl-carrier protein] <=> trans-Oct-2-enoyl-[acp] + H2O (R04537, EC 4.2.1.59). Catalysed by 3-hydroxyacyl-[acyl-carrier-protein] dehydratase: KR49_05960.
12) trans-Oct-2-enoyl-[acp] <=> Octanoyl-[acp]. Octanoyl-[acp] + NAD+ <=> trans-Oct-2-enoyl-[acp] + NADH + H+ (R04958, EC 1.3.1.9). Catalysed by enoyl-[acyl-carrier protein] reductase I: KR49_10060. Alternatively: Octanoyl-[acp] + NADP+ <=> trans-Oct-2-enoyl-[acp] + NADPH + H+ (R04959, EC 1.3.1.10). Catalysed by enoyl-[acyl-carrier protein] reductase I: KR49_10060.
13) Octanoyl-[acp] + Malonyl-[acyl-carrier protein] <=> 3-Oxodecanoyl-[acp]. Octanoyl-[acp] + Malonyl-[acyl-carrier protein] <=> 3-Oxodecanoyl-[acp] + CO2 + Acyl-carrier protein (R04960, EC 2.3.1.179). Catalysed by 3-oxoacyl-[acyl-carrier-protein] synthase II: KR49_06570, KR49_09640.
14) 3-Oxodecanoyl-[acp] <=> (3R)-3-Hydroxydecanoyl-[acyl-carrier protein]. (3R)-3-Hydroxydecanoyl-[acyl-carrier protein] + NADP+ <=> 3-Oxodecanoyl-[acp] + NADPH (R04534, EC 1.1.1.100). Catalysed by 3-oxoacyl-[acyl-carrier protein] reductase: KR49_12160.
15) (3R)-3-Hydroxydecanoyl-[acyl-carrier protein] <=> trans-Dec-2-enoyl-[acp]. (3R)-3-Hydroxydecanoyl-[acyl-carrier protein] <=> trans-Dec-2-enoyl-[acp] + H2O (R04535, EC 4.2.1.59). Catalysed by 3-hydroxyacyl-[acyl-carrier-protein] dehydratase: KR49_05960.
16) trans-Dec-2-enoyl-[acp] <=> Decanoyl-[acp]. Decanoyl-[acp] + NAD+ <=> trans-Dec-2-enoyl-[acp] + NADH + H+ (R04961, EC 1.3.1.9). Catalysed by enoyl-[acyl-carrier protein] reductase I: KR49_10060. Alternatively: Decanoyl-[acp] + NADP+ <=> trans-Dec-2-enoyl-[acp] + NADPH + H+ (R04962, EC 1.3.1.10). Catalysed by enoyl-[acyl-carrier protein] reductase I: KR49_10060.
17) Decanoyl-[acp] + Malonyl-[acyl-carrier protein] <=> 3-Oxododecanoyl-[acp]. Decanoyl-[acp] + Malonyl-[acyl-carrier protein] <=> 3-Oxododecanoyl-[acp] + CO2 + Acyl-carrier protein (R04963, EC 2.3.1.179). Catalysed by 3-oxoacyl-[acyl-carrier-protein] synthase II: KR49_06570, KR49_09640.
18) 3-Oxododecanoyl-[acp] <=> (3R)-3-Hydroxydodecanoyl-[acyl-carrier protein]. (3R)-3-Hydroxydodecanoyl-[acyl-carrier protein] + NADP+ <=> 3-Oxododecanoyl-[acp] + NADPH + H+ (R04964, EC 1.1.1.100). Catalysed by 3-oxoacyl-[acyl-carrier protein] reductase: KR49_12160.
19) (3R)-3-Hydroxydodecanoyl-[acyl-carrier protein] <=> trans-Dodec-2-enoyl-[acp]. (3R)-3-Hydroxydodecanoyl-[acyl-carrier protein] <=> trans-Dodec-2-enoyl-[acp] + H2O (R04965, EC 4.2.1.59). Catalysed by 3-hydroxyacyl-[acyl-carrier-protein] dehydratase: KR49_05960.
20) trans-Dodec-2-enoyl-[acp] <=> Dodecanoyl-[acyl-carrier protein]. Dodecanoyl-[acyl-carrier protein] + NAD+ <=> trans-Dodec-2-enoyl-[acp] + NADH + H+ (R04724, EC 1.3.1.9). Catalysed by enoyl-[acyl-carrier protein] reductase I: KR49_10060. Alternatively: Dodecanoyl-[acyl-carrier protein] + NADP+ <=> trans-Dodec-2-enoyl-[acp] + NADPH + H+ (R04725, EC 1.3.1.10). Catalysed by enoyl-[acyl-carrier protein] reductase I: KR49_10060.
21) Dodecanoyl-[acyl-carrier protein] + Malonyl-[acyl-carrier protein] <=> 3-Oxotetradecanoyl-[acp]. Dodecanoyl-[acyl-carrier protein] + Malonyl-[acyl-carrier protein] <=> 3-Oxotetradecanoyl-[acp] + CO2 + Acyl-carrier protein (R04726, EC 2.3.1.179). Catalysed by 3-oxoacyl-[acyl-carrier-protein] synthase II: KR49_06570, KR49_09640.
22) 3-Oxotetradecanoyl-[acp] <=> (3R)-3-Hydroxytetradecanoyl-[acyl-carrier protein]. (3R)-3-Hydroxytetradecanoyl-[acyl-carrier protein] + NADP+ <=> 3-Oxotetradecanoyl-[acp] + NADPH + H+ (R04566, EC 1.1.1.100). Catalysed by 3-oxoacyl-[acyl-carrier protein] reductase: KR49_12160.
23) (3R)-3-Hydroxytetradecanoyl-[acyl-carrier protein] <=> trans-Tetradec-2-enoyl-[acp]. (3R)-3-Hydroxytetradecanoyl-[acyl-carrier protein] <=> trans-Tetradec-2-enoyl-[acp] + H2O (R04568, EC 4.2.1.59). Catalysed by 3-hydroxyacyl-[acyl-carrier-protein] dehydratase: KR49_05960.
24) trans-Tetradec-2-enoyl-[acp] <=> Tetradecanoyl-[acp]. Tetradecanoyl-[acp] + NAD+ <=> trans-Tetradec-2-enoyl-[acp] + NADH + H+ (R04966, EC 1.3.1.9). Catalysed by enoyl-[acyl-carrier protein] reductase I: KR49_10060. Alternatively: Tetradecanoyl-[acp] + NADP+ <=> trans-Tetradec-2-enoyl-[acp] + NADPH + H+ (R04967, EC 1.3.1.10). Catalysed by enoyl-[acyl-carrier protein] reductase I: KR49_10060.
25) Tetradecanoyl-[acp] + Malonyl-[acyl-carrier protein] <=> 3-Oxohexadecanoyl-[acp]. Tetradecanoyl-[acp] + Malonyl-[acyl-carrier protein] <=> 3-Oxohexadecanoyl-[acp] + CO2 + Acyl-carrier protein (R04968, EC 2.3.1.179). Catalysed by 3-oxoacyl-[acyl-carrier-protein] synthase II: KR49_06570, KR49_09640.
26) 3-Oxohexadecanoyl-[acp] <=> (3R)-3-Hydroxypalmitoyl-[acyl-carrier protein]. (3R)-3-Hydroxypalmitoyl-[acyl-carrier protein] + NADP+ <=> 3-Oxohexadecanoyl-[acp] + NADPH + H+ (R04543, EC 1.1.1.100). Catalysed by 3-oxoacyl-[acyl-carrier protein] reductase: KR49_12160.
27) (3R)-3-Hydroxypalmitoyl-[acyl-carrier protein] <=> trans-Hexadec-2-enoyl-[acp]. (3R)-3-Hydroxypalmitoyl-[acyl-carrier protein] <=> trans-Hexadec-2-enoyl-[acp] + H2O (R04544, EC 4.2.1.59). Catalysed by 3-hydroxyacyl-[acyl-carrier-protein] dehydratase: KR49_05960.
28) trans-Hexadec-2-enoyl-[acp] <=> Hexadecanoyl-[acp]. Hexadecanoyl-[acp] + NAD+ <=> trans-Hexadec-2-enoyl-[acp] + NADH + H+ (R04969, EC 1.3.1.9). Catalysed by enoyl-[acyl-carrier protein] reductase I: KR49_10060. Alternatively: Hexadecanoyl-[acp] + NADP+ <=> trans-Hexadec-2-enoyl-[acp] + NADPH + H+ (R04970, EC 1.3.1.10). Catalysed by enoyl-[acyl-carrier protein] reductase I: KR49_10060.

Reductive pentose phosphate cycle (Calvin cycle) (module M00165, complete in this genome)
1) CO2 + D-Ribulose 1,5-bisphosphate <=> 3-Phospho-D-glycerate. D-Ribulose 1,5-bisphosphate + CO2 + H2O <=> 2 3-Phospho-D-glycerate (R00024, EC 4.1.1.39). Catalysed by ribulose-bisphosphate carboxylase large chain: rbcL (KR49_12850); ribulose-bisphosphate carboxylase small chain: KR49_12855.
2) 3-Phospho-D-glycerate <=> 3-Phospho-D-glyceroyl phosphate. ATP + 3-Phospho-D-glycerate <=> ADP + 3-Phospho-D-glyceroyl phosphate (R01512, EC 2.7.2.3). Catalysed by phosphoglycerate kinase: pgk (KR49_07900).
3) 3-Phospho-D-glyceroyl phosphate <=> D-Glyceraldehyde 3-phosphate. D-Glyceraldehyde 3-phosphate + Orthophosphate + NAD+ <=> 3-Phospho-D-glyceroyl phosphate + NADH + H+ (R01061, EC 1.2.1.59). Catalysed by glyceraldehyde-3-phosphate dehydrogenase (NAD(P)+) (phosphorylating): gapA (KR49_09050). Alternatively: D-Glyceraldehyde 3-phosphate + Orthophosphate + NADP+ <=> 3-Phospho-D-glyceroyl phosphate + NADPH + H+ (R01063, EC 1.2.1.59). Catalysed by glyceraldehyde-3-phosphate dehydrogenase (NAD(P)+) (phosphorylating): gapA.
4) D-Glyceraldehyde 3-phosphate <=> Glycerone phosphate (R01015, EC 5.3.1.1). Catalysed by triosephosphate isomerase (TIM): KR49_04265.
5) D-Glyceraldehyde 3-phosphate + Glycerone phosphate <=> D-Fructose 1,6-bisphosphate. D-Fructose 1,6-bisphosphate <=> Glycerone phosphate + D-Glyceraldehyde 3-phosphate (R01068, EC 4.1.2.13). Catalysed by fructose-bisphosphate aldolase, class II: KR49_04435.
6) D-Fructose 1,6-bisphosphate <=> D-Fructose 6-phosphate. D-Fructose 1,6-bisphosphate + H2O <=> D-Fructose 6-phosphate + Orthophosphate (R00762, EC 3.1.3.11). Catalysed by fructose-1,6-bisphosphatase II / sedoheptulose-1,7-bisphosphatase: glpX (KR49_02735).
7) D-Fructose 6-phosphate + D-Glyceraldehyde 3-phosphate <=> D-Erythrose 4-phosphate + D-Xylulose 5-phosphate (R01067, EC 2.2.1.1). Catalysed by transketolase: KR49_09635.
8) D-Erythrose 4-phosphate + Glycerone phosphate <=> Sedoheptulose 1,7-bisphosphate. Sedoheptulose 1,7-bisphosphate <=> Glycerone phosphate + D-Erythrose 4-phosphate (R01829, EC 4.1.2.13). Catalysed by fructose-bisphosphate aldolase, class II: KR49_04435.
9) From the product of step 7: D-Erythrose 4-phosphate + D-Fructose 6-phosphate <=> Sedoheptulose 7-phosphate + D-Glyceraldehyde 3-phosphate. Sedoheptulose 7-phosphate + D-Glyceraldehyde 3-phosphate <=> D-Erythrose 4-phosphate + D-Fructose 6-phosphate (R08575, EC 2.2.1.2). Catalysed by transaldolase: KR49_12640.
10) From the product of step 8: Sedoheptulose 1,7-bisphosphate <=> Sedoheptulose 7-phosphate. Sedoheptulose 1,7-bisphosphate + H2O <=> Sedoheptulose 7-phosphate + Orthophosphate (R01845, EC 3.1.3.11, 3.1.3.37). Catalysed by fructose-1,6-bisphosphatase II / sedoheptulose-1,7-bisphosphatase: glpX.
11) Sedoheptulose 7-phosphate + D-Glyceraldehyde 3-phosphate <=> D-Ribose 5-phosphate + D-Xylulose 5-phosphate (R01641, EC 2.2.1.1). Catalysed by transketolase: KR49_09635.
12) D-Ribose 5-phosphate <=> D-Ribulose 5-phosphate (R01056, EC 5.3.1.6). Catalysed by ribose 5-phosphate isomerase A: KR49_05555.
13) From the product of step 11: D-Xylulose 5-phosphate <=> D-Ribulose 5-phosphate. D-Ribulose 5-phosphate <=> D-Xylulose 5-phosphate (R01529, EC 5.1.3.1). Catalysed by ribulose-phosphate 3-epimerase: KR49_02740.
14) D-Ribulose 5-phosphate <=> D-Ribulose 1,5-bisphosphate. ATP + D-Ribulose 5-phosphate <=> ADP + D-Ribulose 1,5-bisphosphate (R01523, EC 2.7.1.19). Catalysed by phosphoribulokinase: KR49_04465.

De novo purine biosynthesis, PRPP + glutamine => IMP (module M00048, complete in this genome)
1) 5-Phospho-alpha-D-ribose 1-diphosphate + L-Glutamine <=> 5-Phosphoribosylamine. 5-Phosphoribosylamine + Diphosphate + L-Glutamate <=> L-Glutamine + 5-Phospho-alpha-D-ribose 1-diphosphate + H2O (R01072, EC 2.4.2.14). Catalysed by amidophosphoribosyltransferase: KR49_08930.
2) 5-Phosphoribosylamine <=> 5'-Phosphoribosylglycinamide. ATP + 5-Phosphoribosylamine + Glycine <=> ADP + Orthophosphate + 5'-Phosphoribosylglycinamide (R04144, EC 6.3.4.13). Catalysed by phosphoribosylamine---glycine ligase: KR49_05985.
3) 5'-Phosphoribosylglycinamide <=> 5'-Phosphoribosyl-N-formylglycinamide. 10-Formyltetrahydrofolate + 5'-Phosphoribosylglycinamide <=> Tetrahydrofolate + 5'-Phosphoribosyl-N-formylglycinamide (R04325, EC 2.1.2.2). Catalysed by phosphoribosylglycinamide formyltransferase 1: KR49_02010. Alternatively: Formate + ATP + 5'-Phosphoribosylglycinamide <=> ADP + Orthophosphate + 5'-Phosphoribosyl-N-formylglycinamide (R06974, EC 6.3.1.21). Catalysed by phosphoribosylglycinamide formyltransferase 2: purT (KR49_08875).
4) 5'-Phosphoribosyl-N-formylglycinamide <=> 2-(Formamido)-N1-(5'-phosphoribosyl)acetamidine. ATP + 5'-Phosphoribosyl-N-formylglycinamide + L-Glutamine + H2O <=> ADP + Orthophosphate + 2-(Formamido)-N1-(5'-phosphoribosyl)acetamidine + L-Glutamate (R04463, EC 6.3.5.3). Catalysed by phosphoribosylformylglycinamidine synthase subunit PurS: KR49_04410; phosphoribosylformylglycinamidine synthase subunit PurQ / glutaminase: KR49_04415; phosphoribosylformylglycinamidine synthase subunit PurL: KR49_08925.
5) 2-(Formamido)-N1-(5'-phosphoribosyl)acetamidine <=> Aminoimidazole ribotide. ATP + 2-(Formamido)-N1-(5'-phosphoribosyl)acetamidine <=> ADP + Orthophosphate + Aminoimidazole ribotide (R04208, EC 6.3.3.1). Catalysed by phosphoribosylformylglycinamidine cyclo-ligase: KR49_11140.
6) Aminoimidazole ribotide <=> 5-Carboxyamino-1-(5-phospho-D-ribosyl)imidazole. ATP + Aminoimidazole ribotide + HCO3- <=> ADP + Orthophosphate + 5-Carboxyamino-1-(5-phospho-D-ribosyl)imidazole (R07404, EC 6.3.4.18). Catalysed by 5-(carboxyamino)imidazole ribonucleotide synthase: KR49_01750.
7) 5-Carboxyamino-1-(5-phospho-D-ribosyl)imidazole <=> 1-(5-Phospho-D-ribosyl)-5-amino-4-imidazolecarboxylate (R07405, EC 5.4.99.18). Catalysed by 5-(carboxyamino)imidazole ribonucleotide mutase: KR49_07705.
8) 1-(5-Phospho-D-ribosyl)-5-amino-4-imidazolecarboxylate <=> 1-(5'-Phosphoribosyl)-5-amino-4-(N-succinocarboxamide)-imidazole. ATP + 1-(5-Phospho-D-ribosyl)-5-amino-4-imidazolecarboxylate + L-Aspartate <=> ADP + Orthophosphate + 1-(5'-Phosphoribosyl)-5-amino-4-(N-succinocarboxamide)-imidazole (R04591, EC 6.3.2.6). Catalysed by phosphoribosylaminoimidazole-succinocarboxamide synthase: KR49_05975.
9) 1-(5'-Phosphoribosyl)-5-amino-4-(N-succinocarboxamide)-imidazole <=> 1-(5'-Phosphoribosyl)-5-amino-4-imidazolecarboxamide. 1-(5'-Phosphoribosyl)-5-amino-4-(N-succinocarboxamide)-imidazole <=> Fumarate + 1-(5'-Phosphoribosyl)-5-amino-4-imidazolecarboxamide (R04559, EC 4.3.2.2). Catalysed by adenylosuccinate lyase: KR49_06550.
10) 1-(5'-Phosphoribosyl)-5-amino-4-imidazolecarboxamide <=> 1-(5'-Phosphoribosyl)-5-formamido-4-imidazolecarboxamide. 10-Formyltetrahydrofolate + 1-(5'-Phosphoribosyl)-5-amino-4-imidazolecarboxamide <=> Tetrahydrofolate + 1-(5'-Phosphoribosyl)-5-formamido-4-imidazolecarboxamide (R04560, EC 2.1.2.3). Catalysed by phosphoribosylaminoimidazolecarboxamide formyltransferase / IMP cyclohydrolase: KR49_10180.
11) 1-(5'-Phosphoribosyl)-5-formamido-4-imidazolecarboxamide <=> IMP. IMP + H2O <=> 1-(5'-Phosphoribosyl)-5-formamido-4-imidazolecarboxamide (R01127, EC 3.5.4.10). Catalysed by phosphoribosylaminoimidazolecarboxamide formyltransferase / IMP cyclohydrolase: KR49_10180.

Pentose phosphate pathway (Pentose phosphate cycle) (module M00004, complete in this genome)
1) beta-D-Glucose 6-phosphate <=> D-Glucono-1,5-lactone 6-phosphate. beta-D-Glucose 6-phosphate + NADP+ <=> D-Glucono-1,5-lactone 6-phosphate + NADPH + H+ (R02736, EC 1.1.1.363, 1.1.1.49). Catalysed by glucose-6-phosphate 1-dehydrogenase: KR49_04760. Alternatively: beta-D-Glucose 6-phosphate + NAD+ <=> D-Glucono-1,5-lactone 6-phosphate + NADH + H+ (R10907, EC 1.1.1.363). Catalysed by glucose-6-phosphate 1-dehydrogenase: KR49_04760.
2) D-Glucono-1,5-lactone 6-phosphate <=> 6-Phospho-D-gluconate. D-Glucono-1,5-lactone 6-phosphate + H2O <=> 6-Phospho-D-gluconate (R02035, EC 3.1.1.31). Catalysed by 6-phosphogluconolactonase: KR49_02715.
3) 6-Phospho-D-gluconate <=> D-Ribulose 5-phosphate. 6-Phospho-D-gluconate + NADP+ <=> D-Ribulose 5-phosphate + CO2 + NADPH + H+ (R01528, EC 1.1.1.44). Catalysed by 6-phosphogluconate dehydrogenase: KR49_02720. Alternatively: 6-Phospho-D-gluconate + NAD+ <=> D-Ribulose 5-phosphate + CO2 + NADH + H+ (R10221, EC 1.1.1.343). Catalysed by 6-phosphogluconate dehydrogenase: KR49_02720.
4) D-Ribulose 5-phosphate <=> D-Xylulose 5-phosphate. Reaction R01529 (KR49_02740), as in step 13 of module M00165.
5) From the product of step 3: D-Ribulose 5-phosphate <=> D-Ribose 5-phosphate. Reaction R01056 (KR49_05555), as in step 12 of module M00165.
6) D-Ribose 5-phosphate + D-Xylulose 5-phosphate <=> Sedoheptulose 7-phosphate + D-Glyceraldehyde 3-phosphate. Reaction R01641 (KR49_09635), as in step 11 of module M00165.
7) Sedoheptulose 7-phosphate + D-Glyceraldehyde 3-phosphate <=> D-Erythrose 4-phosphate + D-Fructose 6-phosphate. Reaction R08575 (KR49_12640), as in step 9 of module M00165.
8) D-Erythrose 4-phosphate + D-Xylulose 5-phosphate <=> D-Fructose 6-phosphate + D-Glyceraldehyde 3-phosphate. Reaction R01067 (KR49_09635), as in step 7 of module M00165.
9) D-Fructose 6-phosphate <=> alpha-D-Glucose 6-phosphate. alpha-D-Glucose 6-phosphate <=> D-Fructose 6-phosphate (R13199, EC 5.3.1.9). Catalysed by glucose-6-phosphate isomerase: pgi (KR49_02035).
10) alpha-D-Glucose 6-phosphate <=> beta-D-Glucose 6-phosphate (R02739, EC 5.3.1.9). Catalysed by glucose-6-phosphate isomerase: pgi.

Valine/isoleucine biosynthesis, pyruvate => valine / 2-oxobutanoate => isoleucine (module M00019, complete in this genome)
1) Pyruvate <=> (S)-2-Acetolactate. (S)-2-Acetolactate + CO2 <=> 2 Pyruvate (R00226, EC 2.2.1.6). Catalysed by acetolactate synthase I/II/III large subunit: KR49_12705; acetolactate synthase I/III small subunit: KR49_05165.
2) (S)-2-Acetolactate <=> 3-Hydroxy-3-methyl-2-oxobutanoic acid (R05071, EC 1.1.1.86). Catalysed by ketol-acid reductoisomerase: KR49_13540.
3) 3-Hydroxy-3-methyl-2-oxobutanoic acid => (R)-2,3-Dihydroxy-3-methylbutanoate. (R)-2,3-Dihydroxy-3-methylbutanoate + NADP+ <=> 3-Hydroxy-3-methyl-2-oxobutanoic acid + NADPH + H+ (R04440, EC 1.1.1.86). Catalysed by ketol-acid reductoisomerase: KR49_13540.
  Alternative to steps 2-3: (S)-2-Acetolactate => (R)-2,3-Dihydroxy-3-methylbutanoate. (R)-2,3-Dihydroxy-3-methylbutanoate + NADP+ <=> (S)-2-Acetolactate + NADPH + H+ (R04439, EC 1.1.1.86). Catalysed by ketol-acid reductoisomerase: KR49_13540.
4) (R)-2,3-Dihydroxy-3-methylbutanoate <=> 3-Methyl-2-oxobutanoic acid. (R)-2,3-Dihydroxy-3-methylbutanoate <=> 3-Methyl-2-oxobutanoic acid + H2O (R04441, EC 4.2.1.9). Catalysed by dihydroxy-acid dehydratase: KR49_02700.
5) 3-Methyl-2-oxobutanoic acid <=> L-Valine. L-Valine + 2-Oxoglutarate <=> 3-Methyl-2-oxobutanoic acid + L-Glutamate (R01214, EC 2.6.1.42). Catalysed by branched-chain amino acid aminotransferase: KR49_02125.
6) New starting compound: 2-Oxobutanoate <=> (S)-2-Aceto-2-hydroxybutanoate. Pyruvate + 2-Oxobutanoate <=> (S)-2-Aceto-2-hydroxybutanoate + CO2 (R08648, EC 2.2.1.6). Catalysed by acetolactate synthase I/II/III large subunit: KR49_12705; acetolactate synthase I/III small subunit: KR49_05165.
7) (S)-2-Aceto-2-hydroxybutanoate <=> (R)-3-Hydroxy-3-methyl-2-oxopentanoate (R05069, EC 1.1.1.86). Catalysed by ketol-acid reductoisomerase: KR49_13540.
8) (R)-3-Hydroxy-3-methyl-2-oxopentanoate => (R)-2,3-Dihydroxy-3-methylpentanoate. (R)-2,3-Dihydroxy-3-methylpentanoate + NADP+ <=> (R)-3-Hydroxy-3-methyl-2-oxopentanoate + NADPH + H+ (R05068, EC 1.1.1.86). Catalysed by ketol-acid reductoisomerase: KR49_13540.
9) (R)-2,3-Dihydroxy-3-methylpentanoate <=> (S)-3-Methyl-2-oxopentanoic acid. (R)-2,3-Dihydroxy-3-methylpentanoate <=> (S)-3-Methyl-2-oxopentanoic acid + H2O (R05070, EC 4.2.1.9). Catalysed by dihydroxy-acid dehydratase: KR49_02700.
10) (S)-3-Methyl-2-oxopentanoic acid <=> L-Isoleucine. L-Isoleucine + 2-Oxoglutarate <=> (S)-3-Methyl-2-oxopentanoic acid + L-Glutamate (R02199, EC 2.6.1.42). Catalysed by branched-chain amino acid aminotransferase: KR49_02125.

Lycopene biosynthesis, geranylgeranyl-PP => lycopene (module M00097, complete in this genome)
1) Geranylgeranyl diphosphate <=> Prephytoene diphosphate. 2 Geranylgeranyl diphosphate <=> Diphosphate + Prephytoene diphosphate (R02065, EC 2.5.1.32). Catalysed by 15-cis-phytoene synthase: KR49_07560.
2) Prephytoene diphosphate <=> 15-cis-Phytoene. Prephytoene diphosphate <=> Diphosphate + 15-cis-Phytoene (R04218, EC 2.5.1.32). Catalysed by 15-cis-phytoene synthase: KR49_07560.
3) 15-cis-Phytoene <=> 15,9'-dicis-Phytofluene. 15-cis-Phytoene + Plastoquinone <=> 15,9'-dicis-Phytofluene + Plastoquinol (R09653, EC 1.3.5.5). Catalysed by 15-cis-phytoene desaturase: KR49_07565.
4) 15,9'-dicis-Phytofluene <=> 9,15,9'-tricis-zeta-Carotene. 15,9'-dicis-Phytofluene + Plastoquinone <=> 9,15,9'-tricis-zeta-Carotene + Plastoquinol (R09654, EC 1.3.5.5). Catalysed by 15-cis-phytoene desaturase: KR49_07565.
5) 9,15,9'-tricis-zeta-Carotene <=> 9,9'-dicis-zeta-Carotene (R09655, EC 5.2.1.12). Catalysed by zeta-carotene isomerase: KR49_07585.
6) 9,9'-dicis-zeta-Carotene <=> 7,9,9'-tricis-Neurosporene. 9,9'-dicis-zeta-Carotene + Quinone <=> 7,9,9'-tricis-Neurosporene + Hydroquinone (R09656, EC 1.3.5.6). Catalysed by zeta-carotene desaturase: KR49_07360.
7) 7,9,9'-tricis-Neurosporene <=> 7,9,7',9'-tetracis-Lycopene. 7,9,9'-tricis-Neurosporene + Quinone <=> 7,9,7',9'-tetracis-Lycopene + Hydroquinone (R09658, EC 1.3.5.6). Catalysed by zeta-carotene desaturase: KR49_07360.
8) 7,9,7',9'-tetracis-Lycopene <=> Lycopene (R07512, EC 5.2.1.13). Catalysed by prolycopene isomerase: KR49_03785.
9) From the product of step 2: 15-cis-Phytoene <=> all-trans-Phytofluene. Reaction R09692. No gene is listed for this step.
10) all-trans-Phytofluene <=> all-trans-zeta-Carotene. all-trans-Phytofluene + Acceptor <=> all-trans-zeta-Carotene + Reduced acceptor (R04787, EC 1.3.5.5). Catalysed by 15-cis-phytoene desaturase: KR49_07565.
11) all-trans-zeta-Carotene <=> all-trans-Neurosporene. all-trans-zeta-Carotene + Reduced acceptor + Oxygen <=> all-trans-Neurosporene + 2 H2O + Acceptor (R04798, EC 1.3.5.6). Catalysed by zeta-carotene desaturase: KR49_07360.
12) all-trans-Neurosporene <=> Lycopene. all-trans-Neurosporene + Reduced acceptor + Oxygen <=> Lycopene + Acceptor + 2 H2O (R04800, EC 1.3.5.6). Catalysed by zeta-carotene desaturase: KR49_07360.

Heme biosynthesis, plants and bacteria, glutamate => heme (module M00121, complete in this genome)
1) L-Glutamate <=> L-Glutamyl-tRNA(Glu). tRNA(Glu) + L-Glutamate + ATP <=> L-Glutamyl-tRNA(Glu) + Diphosphate + AMP (R05578, EC 6.1.1.17). Catalysed by glutamyl-tRNA synthetase: KR49_05705, KR49_12290.
2) L-Glutamyl-tRNA(Glu) <=> (S)-4-Amino-5-oxopentanoate. L-Glutamyl-tRNA(Glu) + NADPH + H+ <=> (S)-4-Amino-5-oxopentanoate + tRNA(Glu) + NADP+ (R04109, EC 1.2.1.70). Catalysed by glutamyl-tRNA reductase: KR49_02730.
3) (S)-4-Amino-5-oxopentanoate <=> 5-Aminolevulinate. 5-Aminolevulinate <=> (S)-4-Amino-5-oxopentanoate (R02272, EC 5.4.3.8). Catalysed by glutamate-1-semialdehyde 2,1-aminomutase: KR49_12380.
4) 5-Aminolevulinate <=> Porphobilinogen. 2 5-Aminolevulinate <=> Porphobilinogen + 2 H2O (R00036, EC 4.2.1.24). Catalysed by porphobilinogen synthase: KR49_11600.
5) Porphobilinogen <=> Hydroxymethylbilane. 4 Porphobilinogen + H2O <=> Hydroxymethylbilane + 4 Ammonia (R00084, EC 2.5.1.61). Catalysed by hydroxymethylbilane synthase: KR49_12490.
6) Hydroxymethylbilane <=> Uroporphyrinogen III. Hydroxymethylbilane <=> Uroporphyrinogen III + H2O (R03165, EC 4.2.1.75). Catalysed by uroporphyrinogen-III synthase: KR49_07345.
7) Uroporphyrinogen III <=> Coproporphyrinogen III. Uroporphyrinogen III <=> Coproporphyrinogen III + 4 CO2 (R03197, EC 4.1.1.37). Catalysed by uroporphyrinogen decarboxylase: KR49_00515.
8) Coproporphyrinogen III <=> Protoporphyrinogen IX. Coproporphyrinogen III + Oxygen <=> Protoporphyrinogen IX + 2 CO2 + 2 H2O (R03220, EC 1.3.3.3). Catalysed by coproporphyrinogen III oxidase: KR49_11090.
9) Protoporphyrinogen IX <=> Protoporphyrin. Protoporphyrinogen IX + 3 Acceptor <=> Protoporphyrin + 3 Reduced acceptor (R12605, EC 1.3.99.-). Catalysed by protoporphyrinogen IX oxidase: KR49_02105.
10) Protoporphyrin <=> Heme. Protoporphyrin + Fe2+ <=> Heme + 2 H+ (R00310, EC 4.98.1.1). Catalysed by protoporphyrin/coproporphyrin ferrochelatase: KR49_12700.

Pimeloyl-ACP biosynthesis, BioC-BioH pathway, malonyl-ACP => pimeloyl-ACP (module M00572, complete in this genome)
1) Malonyl-[acyl-carrier protein] <=> Malonyl-[acp] methyl ester. S-Adenosyl-L-methionine + Malonyl-[acyl-carrier protein] <=> S-Adenosyl-L-homocysteine + Malonyl-[acp] methyl ester (R09543, EC 2.1.1.197). Catalysed by malonyl-CoA O-methyltransferase: KR49_05440.
2) Malonyl-[acp] methyl ester <=> 3-Ketoglutaryl-[acp] methyl ester. Malonyl-[acp] methyl ester + Malonyl-[acyl-carrier protein] <=> 3-Ketoglutaryl-[acp] methyl ester + CO2 + Acyl-carrier protein (R10115, EC 2.3.1.179). Catalysed by 3-oxoacyl-[acyl-carrier-protein] synthase II: KR49_06570, KR49_09640.
3) 3-Ketoglutaryl-[acp] methyl ester <=> 3-Hydroxyglutaryl-[acp] methyl ester. 3-Ketoglutaryl-[acp] methyl ester + NADPH + H+ <=> 3-Hydroxyglutaryl-[acp] methyl ester + NADP+ (R10116, EC 1.1.1.100). Catalysed by 3-oxoacyl-[acyl-carrier protein] reductase: KR49_12160.
4) 3-Hydroxyglutaryl-[acp] methyl ester <=> Enoylglutaryl-[acp] methyl ester. 3-Hydroxyglutaryl-[acp] methyl ester <=> Enoylglutaryl-[acp] methyl ester + H2O (R10117, EC 4.2.1.59). Catalysed by 3-hydroxyacyl-[acyl-carrier-protein] dehydratase: KR49_05960.
5) Enoylglutaryl-[acp] methyl ester <=> Glutaryl-[acp] methyl ester. Enoylglutaryl-[acp] methyl ester + NADPH + H+ <=> Glutaryl-[acp] methyl ester + NADP+ (R10118, EC 1.3.1.10). Catalysed by enoyl-[acyl-carrier protein] reductase I: KR49_10060.
6) Glutaryl-[acp] methyl ester <=> 3-Ketopimeloyl-[acp] methyl ester. Glutaryl-[acp] methyl ester + Malonyl-[acyl-carrier protein] <=> 3-Ketopimeloyl-[acp] methyl ester + CO2 + Acyl-carrier protein (R10119, EC 2.3.1.179). Catalysed by 3-oxoacyl-[acyl-carrier-protein] synthase II: KR49_06570, KR49_09640.
7) 3-Ketopimeloyl-[acp] methyl ester <=> 3-Hydroxypimeloyl-[acp] methyl ester. 3-Ketopimeloyl-[acp] methyl ester + NADPH + H+ <=> 3-Hydroxypimeloyl-[acp] methyl ester + NADP+ (R10120, EC 1.1.1.100). Catalysed by 3-oxoacyl-[acyl-carrier protein] reductase: KR49_12160.
8) 3-Hydroxypimeloyl-[acp] methyl ester <=> Enoylpimeloyl-[acp] methyl ester. 3-Hydroxypimeloyl-[acp] methyl ester <=> Enoylpimeloyl-[acp] methyl ester + H2O (R10121, EC 4.2.1.59). Catalysed by 3-hydroxyacyl-[acyl-carrier-protein] dehydratase: KR49_05960.
9) Enoylpimeloyl-[acp] methyl ester <=> Pimeloyl-[acyl-carrier protein] methyl ester. Enoylpimeloyl-[acp] methyl ester + NADPH + H+ <=> Pimeloyl-[acyl-carrier protein] methyl ester + NADP+ (R10122, EC 1.3.1.10). Catalysed by enoyl-[acyl-carrier protein] reductase I: KR49_10060.
10) Pimeloyl-[acyl-carrier protein] methyl ester <=> Pimeloyl-[acyl-carrier protein]. Pimeloyl-[acyl-carrier protein] methyl ester + H2O <=> Pimeloyl-[acyl-carrier protein] + Methanol (R09725, EC 3.1.1.85). Catalysed by pimeloyl-[acyl-carrier protein] methyl ester esterase: KR49_05435.

Lysine biosynthesis, DAP aminotransferase pathway, aspartate => lysine (module M00527, complete in this genome)
1) L-Aspartate <=> 4-Phospho-L-aspartate. ATP + L-Aspartate <=> ADP + 4-Phospho-L-aspartate (R00480, EC 2.7.2.4). Catalysed by aspartate kinase: KR49_09275.
2) 4-Phospho-L-aspartate <=> L-Aspartate 4-semialdehyde. L-Aspartate 4-semialdehyde + Orthophosphate + NADP+ <=> 4-Phospho-L-aspartate + NADPH + H+ (R02291, EC 1.2.1.11). Catalysed by aspartate-semialdehyde dehydrogenase: KR49_09255.
3) L-Aspartate 4-semialdehyde <=> (2S,4S)-4-Hydroxy-2,3,4,5-tetrahydrodipicolinate. L-Aspartate 4-semialdehyde + Pyruvate <=> (2S,4S)-4-Hydroxy-2,3,4,5-tetrahydrodipicolinate + H2O (R10147, EC 4.3.3.7). Catalysed by 4-hydroxy-tetrahydrodipicolinate synthase: KR49_09260.
4) (2S,4S)-4-Hydroxy-2,3,4,5-tetrahydrodipicolinate <=> 2,3,4,5-Tetrahydrodipicolinate. 2,3,4,5-Tetrahydrodipicolinate + NAD+ + H2O <=> (2S,4S)-4-Hydroxy-2,3,4,5-tetrahydrodipicolinate + NADH + H+ (R04198, EC 1.17.1.8). Catalysed by 4-hydroxy-tetrahydrodipicolinate reductase: KR49_04285. Alternatively: 2,3,4,5-Tetrahydrodipicolinate + NADP+ + H2O <=> (2S,4S)-4-Hydroxy-2,3,4,5-tetrahydrodipicolinate + NADPH + H+ (R04199, EC 1.17.1.8). Catalysed by 4-hydroxy-tetrahydrodipicolinate reductase: KR49_04285.
5) 2,3,4,5-Tetrahydrodipicolinate <=> LL-2,6-Diaminoheptanedioate. LL-2,6-Diaminoheptanedioate + 2-Oxoglutarate <=> 2,3,4,5-Tetrahydrodipicolinate + L-Glutamate + H2O (R07613, EC 2.6.1.83). Catalysed by LL-diaminopimelate aminotransferase: KR49_10560.
6) LL-2,6-Diaminoheptanedioate <=> meso-2,6-Diaminoheptanedioate (R02735, EC 5.1.1.7). Catalysed by diaminopimelate epimerase: KR49_02050.
7) meso-2,6-Diaminoheptanedioate <=> L-Lysine. meso-2,6-Diaminoheptanedioate <=> L-Lysine + CO2 (R00451, EC 4.1.1.20). Catalysed by diaminopimelate decarboxylase: KR49_03555.

PreQ1 biosynthesis, GTP => 7-Aminomethyl-7-deazaguanine (module M00988, complete in this genome)
1) GTP <=> Formamidopyrimidine nucleoside triphosphate. GTP + H2O <=> Formamidopyrimidine nucleoside triphosphate (R00428, EC 3.5.4.16). Catalysed by GTP cyclohydrolase IA: KR49_12765.
2) Formamidopyrimidine nucleoside triphosphate <=> 2,5-Diaminopyrimidine nucleoside triphosphate. Formamidopyrimidine nucleoside triphosphate + H2O <=> 2,5-Diaminopyrimidine nucleoside triphosphate + Formate (R05046, EC 3.5.4.16). Catalysed by GTP cyclohydrolase IA: KR49_12765.
3) 2,5-Diaminopyrimidine nucleoside triphosphate <=> 2,5-Diamino-6-(5'-triphosphoryl-3',4'-trihydroxy-2'-oxopentyl)-amino-4-oxopyrimidine (R05048, EC 3.5.4.16). Catalysed by GTP cyclohydrolase IA: KR49_12765.
